# De Novo Triacylglycerol Biosynthesis TG(22:0/a-21:0/i-21:0) (SMP0109972, PW111015)

Organism: Bos taurus
Category: Metabolite Pathway / Metabolic
Propagated by homology from SMP0036447

## Summary
A triglyceride (TG, triacylglycerol, TAG, or triacylglyceride) is an ester derived from glycerol and three fatty acids. Triglycerides are the main constituents of body fat in humans and other animals, as well as vegetable fat. They are also present in the blood to enable the bidirectional transference of adipose fat and blood glucose from the liver, and are a major component of human skin oils (Wikipedia). De novo biosynthesis of triglycerides is also known as the phosphatidic acid pathway, and it is mainly associated with the liver and adipose tissue. All membrane-localized enzymes are coloured dark green in the image. First, dihydroxyacetone phosphate (or glycerone phosphate) from glycolysis is used by the cytosolic enzyme glycerol-3-phosphate dehydrogenase [NAD(+)] to synthesize sn-glycerol 3-phosphate. Second, the mitochondrial outer membrane enzyme glycerol-3-phosphate acyltransferase esterifies an acyl-group to the sn-1 position of sn-glycerol 3-phosphate to form 1-acyl-sn-glycerol 3-phosphate (lysophosphatidic acid or LPA). The next three steps are localized to the endoplasmic reticulum membrane. The enzyme 1-acyl-sn-glycerol-3-phosphate acyltransferase converts LPA into phosphatidic acid (1,2-diacyl-sn-glycerol 3-phosphate) by esterifying an acyl-group to the sn-2 position of the glycerol backbone. Next, magnesium-dependent phosphatidate phosphatase catalyzes the conversion of phosphatidic acid into diacylglycerol. Last, the enzyme diacylglycerol O-acyltransferase synthesizes triacylglycerol from diacylglycerol and a fatty acyl-CoA.

## Proteins
Glycerol-3-phosphate dehydrogenase [NAD(+)], cytoplasmic (GPD1, Q5EA88); Dihydroxyacetone phosphate acyltransferase (GNPAT, A4IF87); Lipin 1 (LPIN1, E1BPE8); Diacylglycerol O-acyltransferase 1 (DGAT1, Q8MK44); 1-acyl-sn-glycerol-3-phosphate acyltransferase alpha (AGPAT1, Q95JH2)

## Metabolites
Anteisoheneicosanoyl-CoA; Coenzyme A; DG(22:0/a-21:0/0:0); Dihydroxyacetone phosphate; Docosanoyl-CoA; Glycerol 3-phosphate; Hydrogen Ion; Isoheneicosanoyl-CoA; LPA(22:0/0:0); NAD; NADH; PA(22:0/a-21:0); Phosphate; TG(22:0/a-21:0/i-21:0); Water

## Reactions and transport
1. NADH + Dihydroxyacetone phosphate + Hydrogen Ion => NAD + Glycerol 3-phosphate; catalyst: Glycerol-3-phosphate dehydrogenase [NAD(+)], cytoplasmic (GPD1)
2. Docosanoyl-CoA + Glycerol 3-phosphate => Coenzyme A + LPA(22:0/0:0); catalyst: Dihydroxyacetone phosphate acyltransferase (GNPAT)
3. Transport: LPA(22:0/0:0) [Mitochondrial Outer Membrane] => LPA(22:0/0:0) [Endoplasmic Reticulum Membrane]
4. Anteisoheneicosanoyl-CoA + LPA(22:0/0:0) => Coenzyme A + PA(22:0/a-21:0); catalyst: 1-acyl-sn-glycerol-3-phosphate acyltransferase alpha (AGPAT1)
5. Water + PA(22:0/a-21:0) => DG(22:0/a-21:0/0:0) + Phosphate; catalyst: Lipin 1 (LPIN1)
6. DG(22:0/a-21:0/0:0) + Isoheneicosanoyl-CoA => Coenzyme A + TG(22:0/a-21:0/i-21:0); catalyst: Diacylglycerol O-acyltransferase 1 (DGAT1)

## Linked pathways
Glycolysis via Dihydroxyacetone phosphate

## References
PMID 8944226, PMID 16305752, PMID 11860120, PMID 19393038, PMID 11827942, PMID 12077321